Inorganic Ion Transport and Metabolism in Pseudoglutamicibacter albus DNF00011
Subsystem of EMBL GEMs Pseudoglutamicibacter albus DNF00011, a genome-scale metabolic model of Pseudoglutamicibacter albus DNF00011. It holds 23 reactions and 9 genes.
The model file names no subsystems; reactions are grouped by the subsystem or pathway that their identifiers have in BiGG, VMH, KEGG or MetaCyc, so a group may be only a fragment of its pathway.

- ATP [cytosol] + Co2+ [cytosol] + H2O [cytosol] → ADP [cytosol] + H+ [cytosol] + Phosphate [cytosol] + Co2+ [periplasm]. Cobalt (Co+2) ABC transporter (periplasm), encoded by WP_035755531.1.
- ATP [cytosol] + Cu2+ [cytosol] + H2O [cytosol] → ADP [cytosol] + H+ [cytosol] + Phosphate [cytosol] + Cu2+ [periplasm]. Copper (Cu+2) ABC transporter (periplasm) (EC 3.6.3.4), encoded by WP_035755531.1.
- 4 Fe2+ + 4 H+ + O2 → 4 Fe3+ + 2 H2O in the periplasm. Ferroxidase (EC 1.16.3.1), no gene assigned.
- ATP [cytosol] + H2O [cytosol] + Hg2+ [cytosol] → ADP [cytosol] + H+ [cytosol] + Phosphate [cytosol] + Hg2+ [periplasm]. Mercury (Hg+2) ABC transporter (periplasm), encoded by WP_035755531.1.
- 2 H+ [cytosol] + Magnesium [periplasm] ⇌ Magnesium [cytosol] + 2 H+ [periplasm]. Magnesium (Mg+2) transport in/out via proton antiport (periplasm), no gene assigned.
- ATP [cytosol] + H2O [cytosol] + Magnesium [periplasm] → ADP [cytosol] + H+ [cytosol] + Magnesium [cytosol] + Phosphate [cytosol]. Magnesium (Mg+2) ABC transporter (ubtake, periplasm) (EC 3.6.3.2), encoded by WP_035757517.1.
- ATP [cytosol] + H2O [cytosol] + Mn2+ [periplasm] → ADP [cytosol] + H+ [cytosol] + Mn2+ [cytosol] + Phosphate [cytosol]. Manganese Mn2 transport via ABC system periplasm (EC 3.6.3.35), encoded by WP_035755056.1 and WP_052048237.1 and WP_052048521.1.
- Sodium [cytosol] + 2 H+ [periplasm] → 2 H+ [cytosol] + Sodium [periplasm]. Sodium proton antiporter (H:NA is 2) (periplasm), encoded by WP_052048295.1.
- Sodium [cytosol] + H+ [periplasm] → H+ [cytosol] + Sodium [periplasm]. Sodium transport out via proton antiport (cytoplasm to periplasm), encoded by WP_083289558.1.
- Ammonium [periplasm] ⇌ Ammonium [cytosol]. Ammonia reversible transport (periplasm), spontaneous (no gene).
- O2 [periplasm] ⇌ O2 [cytosol]. O2 transport via diffusion (periplasm), spontaneous (no gene).
- H+ [periplasm] + Phosphate [periplasm] ⇌ H+ [cytosol] + Phosphate [cytosol]. Phosphate reversible transport via symport (periplasm), encoded by WP_052048605.1.
- ATP [cytosol] + H2O [cytosol] + Salmochelin-S4-Fe-III [periplasm] → ADP [cytosol] + H+ [cytosol] + Phosphate [cytosol] + Salmochelin-S4-Fe-III [cytosol]. Salmochelin S4 Fe III transport via ABC system periplasm, no gene assigned.
- Reduced FMN + 2 Salmochelin-S4-Fe-III → 2 Fe2+ + FMN + 2 H+ + 2 Salmochelin-S4 in the cytosol. Salmochelin S4 Fe III reduction Fe III unloading, no gene assigned.
- H+ [periplasm] + Salmochelin-S4 [periplasm] → H+ [cytosol] + Salmochelin-S4 [extracellular space]. Salmochelin S4 transport secretion periplasm, no gene assigned.
- ATP [cytosol] + Cadmium [cytosol] + H2O [cytosol] → ADP [cytosol] + H+ [cytosol] + Phosphate [cytosol] + Cadmium [periplasm]. Cadmium (Cd+2) ABC transporter (periplasm) (EC 3.6.3.46), encoded by WP_035755531.1.
- Cadmium [periplasm] → Cadmium [cytosol]. Cadmium (+2) transport in via permease (no H+), no gene assigned.
- H+ [periplasm] + Potassium [periplasm] → H+ [cytosol] + Potassium [cytosol]. Potassium transport in via proton symport (periplasm), encoded by WP_052048230.1.
- Potassium [cytosol] + H+ [periplasm] → H+ [cytosol] + Potassium [periplasm]. Potassium transport out via proton antiport (periplasm), encoded by WP_083289558.1.
- ATP [cytosol] + H2O [cytosol] + Nickel [cytosol] → ADP [cytosol] + H+ [cytosol] + Phosphate [cytosol] + Nickel [periplasm]. Nickle (Ni+2) ABC transporter (periplasm) (EC 3.6.3.24), encoded by WP_035755531.1.
- Nickel [periplasm] → Nickel [cytosol]. Nickel (+2) transport in via permease (no H+), no gene assigned.
- ATP [cytosol] + H2O [cytosol] + Zinc [cytosol] → ADP [cytosol] + H+ [cytosol] + Phosphate [cytosol] + Zinc [periplasm]. Zinc (Zn+2) ABC transporter, efflux (periplasm) (EC 3.6.3.5), encoded by WP_035755531.1.
- ATP [cytosol] + H2O [cytosol] + Zinc [periplasm] → ADP [cytosol] + H+ [cytosol] + Phosphate [cytosol] + Zinc [cytosol]. Zinc (Zn+2) transport via ABC system (periplasm) (EC 3.6.3.5), encoded by WP_035755056.1 and WP_052048237.1 and WP_052048521.1.